Citric Acid Cycle in Escherichia coli str. K-12 substr. MG1655
Subsystem of m9-EX_glc__D_e10.0Context_Model (extrevaro/e-merlin), a genome-scale metabolic model of Escherichia coli str. K-12 substr. MG1655. It holds 9 reactions and 13 genes.
The model file names no subsystems; reactions are grouped by the subsystem or pathway that their identifiers have in BiGG, VMH, KEGG or MetaCyc, so a group may be only a fragment of its pathway.

- Fumarate + H2O <-> L-Malate in the cytosol. Fumarase (EC 4.2.1.2), encoded by fumC or fumA or fumB.
- L-Malate + NAD+ <-> H+ + NADH + Oxaloacetate in the cytosol. Malate dehydrogenase (EC 1.1.1.299, 1.1.1.37), encoded by mdh.
- Acetyl-CoA + H2O + Oxaloacetate -> Citrate + CoA + H+ in the cytosol. Citrate synthase (EC 2.3.3.1, 2.3.3.16, 2.3.3.3), encoded by gltA.
- Citrate <-> Cis-Aconitate + H2O in the cytosol. Aconitase (half-reaction A, Citrate hydro-lyase) (EC 4.2.1.3), encoded by acnB or acnA.
- Cis-Aconitate + H2O <-> Isocitrate in the cytosol. Aconitase (half-reaction B, Isocitrate hydro-lyase) (EC 4.2.1.3), encoded by acnB or acnA.
- Isocitrate + NADP+ <-> 2-Oxoglutarate + CO2 + NADPH in the cytosol. Isocitrate dehydrogenase (NADP) (EC 1.1.1.42), encoded by icd.
- 2-Oxoglutarate + CoA + NAD+ -> CO2 + NADH + Succinyl-CoA in the cytosol. 2-Oxogluterate dehydrogenase (EC 1.2.1.52, 1.2.4.2, 1.8.1.4), encoded by lpd and sucA and sucB.
- ATP C10H12N5O13P3 + CoA + Succinate <-> ADP C10H12N5O10P2 + Phosphate + Succinyl-CoA in the cytosol. Succinyl-CoA synthetase (ADP-forming) (EC 6.2.1.5), encoded by sucC and sucD.
- L-Malate + O2 <-> Hydrogen peroxide + Oxaloacetate in the cytosol. Malate oxidase (EC 1.1.5.4), no gene assigned.

Genes: acnB, acnA, lpd, sucA, sucB, gltA, fumC, fumA, fumB, icd, mdh, sucC, sucD